BC07_35 (blhansen/GEM_method_review): Propanoate metabolism
Organism: an organism or community that the file does not name
4 reactions and 13 genes.
The model file names no subsystems; reactions are grouped by the subsystem or pathway that their identifiers have in BiGG, VMH, KEGG or MetaCyc, so a group may be only a fragment of its pathway.

- 2-hydroxybutyric acid + NAD(1-) <-> 2-oxobutanoate + H+ + NADH(2-) in the cytoplasm. 2-Hydroxybutyrate:NAD+ oxidoreductase (EC 1.1.1.27), encoded by HGNC:21481 or HGNC:28335 or HGNC:30866 or (HGNC:6535 and HGNC:6541) or HGNC:6535 or HGNC:6541 or HGNC:6544.
- acetoacetate + H+ -> Acetone + CO2 in the mitochondrion. Acetoacetate decarboxylation (irreversible), mitochondrial (EC 4.1.1.4), no gene assigned.
- FAD + propionyl-CoA(4-) -> FADH2(2-) + acryloyl-CoA(4-) in the mitochondrion. Propanoyl-CoA:FAD 2,3-oxidoreductase, mitochondrial (EC 1.3.8.7), encoded by HGNC:21497 or HGNC:21597 or HGNC:30211 or HGNC:87 or HGNC:89 or HGNC:90 or HGNC:91.
- 3-hydroxypropionate + NAD(1-) -> H+ + 3-oxopropanoate + NADH(2-) in the mitochondrion. 3-hydroxypropanoate:NAD+ oxidoreductase beta-Alanine metabolism / Propanoate metabolism EC:1.1.1.59, no gene assigned.